One subsystem of SRR9220573.asm1 (Gibbons-Lab/2021_microbiome_course_data), a genome-scale metabolic model of an organism or community that the file does not name: 31 reactions and 38 genes.
The model file names no subsystems; reactions are grouped by the subsystem or pathway that their identifiers have in BiGG, VMH, KEGG or MetaCyc, so a group may be only a fragment of its pathway.

1. Phosphoribosylaminoimidazole carboxylase (mutase rxn), EC 5.4.99.18
   5-amino-1-(5-phospho-D-ribosyl)imidazole-4-carboxylate <=> 5-phosphoribosyl-5-carboxyaminoimidazole  (cytosol)
   Genes: k141_21_150

2. Aminoimidazole riboside kinase
   Aminoimidazole-riboside + ATP => ADP + 5-amino-1-(5-phospho-D-ribosyl)imidazole + 3 H+  (cytosol)
   Genes: k141_24_62

3. Phosphoribosylaminoimidazole carboxylase, EC 6.3.4.18
   5-amino-1-(5-phospho-D-ribosyl)imidazole + ATP + Bicarbonate => 5-phosphoribosyl-5-carboxyaminoimidazole + ADP + H+ + Phosphate  (cytosol)
   Genes: k141_21_151

4. Aspartate carbamoyltransferase, EC 2.1.3.2
   L-Aspartate + Carbamoyl phosphate => N-Carbamoyl-L-aspartate + H+ + Phosphate  (cytosol)
   Genes: k141_16_7 or k141_32_165 or (k141_16_6 and k141_16_7)

5. Dihydroorotase, EC 3.5.2.3
   (S)-Dihydroorotate + H2O <=> N-Carbamoyl-L-aspartate + H+  (cytosol)
   Genes: k141_16_7 or k141_23_11 or k141_36_166

6. CTP synthase (glutamine), EC 6.3.4.2
   ATP + L-Glutamine + H2O + UTP => ADP + CTP + L-Glutamate + 2 H+ + Phosphate  (cytosol)
   Genes: k141_16_332

7. Dihydoorotic acid dehydrogenase (quinone8)
   (S)-Dihydroorotate + Ubiquinone-8 => Orotate + Ubiquinol-8  (cytosol)
   Genes: k141_36_41

8. Orotate phosphoribosyltransferase, EC 2.4.2.10
   Orotidine 5'-phosphate + Diphosphate <=> Orotate + 5-Phospho-alpha-D-ribose 1-diphosphate  (cytosol)
   Genes: k141_39_281

9. Glutamine phosphoribosyldiphosphate amidotransferase, EC 2.4.2.14
   L-Glutamine + H2O + 5-Phospho-alpha-D-ribose 1-diphosphate => L-Glutamate + Diphosphate + 5-Phospho-beta-D-ribosylamine  (cytosol)
   Genes: k141_12_264

10. Phosphoribosylglycinamide synthase, EC 6.3.4.13
   ATP + Glycine + 5-Phospho-beta-D-ribosylamine <=> ADP + N1-(5-Phospho-D-ribosyl)glycinamide + H+ + Phosphate  (cytosol)
   Genes: k141_8_2

11. Phosphoribosylglycinamide formyltransferase, EC 2.1.2.2
   10-Formyltetrahydrofolate + N1-(5-Phospho-D-ribosyl)glycinamide <=> N2-Formyl-N1-(5-phospho-D-ribosyl)glycinamide + H+ + 5,6,7,8-Tetrahydrofolate  (cytosol)
   Genes: k141_12_84 or k141_20_410 or k141_8_2

12. Phosphoribosylformylglycinamidine synthase, EC 6.3.5.3
   ATP + N2-Formyl-N1-(5-phospho-D-ribosyl)glycinamide + L-Glutamine + H2O => ADP + 2-(Formamido)-N1-(5-phospho-D-ribosyl)acetamidine + L-Glutamate + 2 H+ + Phosphate  (cytosol)
   Genes: k141_12_24

13. Phosphoribosylaminoimidazole synthase, EC 6.3.3.1
   ATP + 2-(Formamido)-N1-(5-phospho-D-ribosyl)acetamidine => ADP + 5-amino-1-(5-phospho-D-ribosyl)imidazole + H+ + Phosphate  (cytosol)
   Genes: k141_12_85 or k141_8_2

14. Phosphoribosylaminoimidazolecarboxamide formyltransferase, EC 2.1.2.3
   10-Formyltetrahydrofolate + 5-Amino-1-(5-Phospho-D-ribosyl)imidazole-4-carboxamide <=> 5-Formamido-1-(5-phospho-D-ribosyl)imidazole-4-carboxamide + 5,6,7,8-Tetrahydrofolate  (cytosol)
   Genes: k141_8_1

15. IMP cyclohydrolase, EC 2.1.2.3, 3.5.4.10
   H2O + IMP <=> 5-Formamido-1-(5-phospho-D-ribosyl)imidazole-4-carboxamide  (cytosol)
   Genes: k141_8_1

16. GAR transformylase-T, EC 2.1.2.-
   ATP + Formate + N1-(5-Phospho-D-ribosyl)glycinamide => ADP + N2-Formyl-N1-(5-phospho-D-ribosyl)glycinamide + H+ + Phosphate  (cytosol)
   Genes: k141_12_84 or k141_20_410

17. Dihydroorotic acid (menaquinone-8)
   (S)-Dihydroorotate + Menaquinone 8 => Menaquinol 8 + Orotate  (cytosol)
   Genes: k141_36_41

18. Dihydoorotic acid dehydrogenase  irreversible, EC 1.3.99.11
   (S)-Dihydroorotate + O2 => Hydrogen peroxide + Orotate  (cytosol)
   Genes: k141_12_215 or k141_36_41

19. Orotidine-5'-phosphate decarboxylase, EC 4.1.1.23
   H+ + Orotidine 5'-phosphate => CO2 + UMP  (cytosol)
   Genes: k141_20_154 or k141_39_281

20. Phosphoribosylaminoimidazolesuccinocarboxamide synthase, EC 6.3.2.6
   5-amino-1-(5-phospho-D-ribosyl)imidazole-4-carboxylate + L-Aspartate + ATP => (S)-2-[5-Amino-1-(5-phospho-D-ribosyl)imidazole-4-carboxamido]succinate + ADP + H+ + Phosphate  (cytosol)
   Genes: k141_12_101

21. Adenylosuccinate lyase, EC 4.3.2.2
   (S)-2-[5-Amino-1-(5-phospho-D-ribosyl)imidazole-4-carboxamido]succinate <=> 5-Amino-1-(5-Phospho-D-ribosyl)imidazole-4-carboxamide + Fumarate  (cytosol)
   Genes: k141_10_101 or k141_12_184 or k141_20_102 or k141_36_237

22. Adenylsuccinate lyase, EC 4.3.2.2
   N6-(1,2-Dicarboxyethyl)-AMP <=> AMP + Fumarate  (cytosol)
   Genes: k141_10_101 or k141_12_184 or k141_20_102 or k141_36_237

23. Fumarate dependent DHORD, EC 1.3.98.1
   (S)-Dihydroorotate + Fumarate => Orotate + Succinate  (cytosol)
   Genes: k141_36_41

24. Pseudouridine kinase
   ATP + Pseudouridine => ADP + H+ + Pseudouridine 5 phosphate  (cytosol)
   Genes: k141_12_405

25. YUMP synthetase
   Alpha-D-Ribose 5-phosphate + Uracil <=> H2O + Pseudouridine 5 phosphate  (cytosol)
   Genes: k141_12_406 or k141_32_141 or k141_32_427 or (k141_12_385 and k141_23_269 and k141_34_4)

26. Adenylosuccinate synthase, EC 6.3.4.4
   L-Aspartate + GTP + IMP => N6-(1,2-Dicarboxyethyl)-AMP + GDP + 2 H+ + Phosphate  (cytosol)
   Genes: k141_23_64

27. Guanylate kinase  GMPdATP, EC 2.7.4.8
   DATP + GMP <=> DADP + GDP  (cytosol)
   Genes: k141_39_286

28. GMP reductase, EC 1.7.1.7
   GMP + 2 H+ + NADPH => IMP + NADP+ + Ammonium  (cytosol)
   Genes: k141_32_96

29. IMP dehydrogenase, EC 1.1.1.205
   H2O + IMP + NAD+ => H+ + NADH + Xanthosine 5'-phosphate  (cytosol)
   Genes: k141_12_79

30. GMP synthase, EC 6.3.5.2
   ATP + Ammonium + Xanthosine 5'-phosphate => AMP + GMP + 2 H+ + Diphosphate  (cytosol)
   Genes: k141_12_151 or k141_12_80

31. GMP synthase, EC 6.3.5.2
   ATP + L-Glutamine + H2O + Xanthosine 5'-phosphate => AMP + L-Glutamate + GMP + 2 H+ + Diphosphate  (cytosol)
   Genes: k141_12_151 or k141_12_80

Subsystem: Purine and Pyrimidine Biosynthesis